One subsystem of . (ModelSEED/MicrobiomeNotebooks), a genome-scale metabolic model of Blautia wexlerae DSM 19850: 13 reactions and 9 genes.
The model file names no subsystems; reactions are grouped by the subsystem or pathway that their identifiers have in BiGG, VMH, KEGG or MetaCyc, so a group may be only a fragment of its pathway.

reaction | equation | compartment | EC | gene rule | PMID
dimethyallyl diphosphate:NADP+ oxidoreductase | NADPH + H+ + 1-Hydroxy-2-methyl-2-butenyl 4-diphosphate -> H2O + NADP + DMAPP | cytosol | 1.17.1.2 | NMGHJI_08250 | -
Isopentenyl-diphosphate delta3-delta2-isomerase | Isopentenyldiphosphate <-> DMAPP | cytosol | 5.3.3.2 | NMGHJI_01865 | -
Dimethylallyl-diphosphate:isopentenyl-diphosphate | Isopentenyldiphosphate + DMAPP -> PPi + H+ + Geranyldiphosphate | cytosol | 2.5.1.1 | - | -
Geranyl-diphosphate:isopentenyl-diphosphate geranyltrans-transferase | Isopentenyldiphosphate + Geranyldiphosphate -> PPi + H+ + Farnesyldiphosphate | cytosol | 2.5.1.10 | NMGHJI_14190 | -
(2E,6E)-farnesyl-diphosphate:isopentenyl-diphosphate farnesyltranstransferase (adding 4 isopentenyl units) | 4 Isopentenyldiphosphate + Farnesyldiphosphate -> 4 PPi + 4 H+ + all-trans-Heptaprenyl diphosphate | cytosol | 2.5.1.30 | NMGHJI_09405 | -
trans,trans-Farnesyl-diphosphate:isopentenyl-diphosphate farnesyltranstransferase | Isopentenyldiphosphate + Farnesyldiphosphate -> PPi + H+ + Geranylgeranyl diphosphate | cytosol | 2.5.1.29 | - | -
1-Deoxy-D-xylulose-5-phosphate isomeroreductase | NADP + 2-C-methyl-D-erythritol4-phosphate <-> NADPH + H+ + 1-deoxy-D-xylulose5-phosphate | cytosol | 1.1.1.267 | NMGHJI_06285 | -
1-hydroxy-2-methyl-2-(E)-butenyl 4-diphosphate reductase (dmpp) | NADH + H+ + 1-Hydroxy-2-methyl-2-butenyl 4-diphosphate -> H2O + NAD + DMAPP | cytosol | 1.17.1.2 | NMGHJI_08250 or NMGHJI_08250 | -
isopentenyl-diphosphate:NAD+ oxidoreductase | NADH + H+ + 1-Hydroxy-2-methyl-2-butenyl 4-diphosphate -> H2O + NAD + Isopentenyldiphosphate | cytosol | 1.17.1.2 | NMGHJI_08250 | -
CTP: 2-C-Methyl-D-erythritol 4-phosphate cytidylyltransferase | CTP + 2-C-methyl-D-erythritol4-phosphate -> PPi + 4--cytidine5-diphospho-2-C-methyl-D-erythritol | cytosol | 2.7.7.60 | NMGHJI_03585 or NMGHJI_08330 | -
ATP:4-(Cytidine 5'-diphospho)-2-C-methyl-D-erythritol 2-phosphotransferase | ATP + 4--cytidine5-diphospho-2-C-methyl-D-erythritol -> ADP + H+ + 2-phospho-4--cytidine5-diphospho-2-C-methyl-D-erythritol | cytosol | 2.7.1.148 | NMGHJI_00660 | -
2-Phospho-4-(cytidine 5'-diphospho)-2-C-methyl-D-erythritol CMP-lyase (cyclizing) | 2-phospho-4--cytidine5-diphospho-2-C-methyl-D-erythritol <-> CMP + 2-C-methyl-D-erythritol2-4-cyclodiphosphate | cytosol | 4.6.1.12 | NMGHJI_05845 | -
isopentenyl-diphosphate:NAD(P)+ oxidoreductase | NADPH + H+ + 1-Hydroxy-2-methyl-2-butenyl 4-diphosphate -> H2O + NADP + Isopentenyldiphosphate | cytosol | 1.17.1.2 | NMGHJI_08250 or NMGHJI_08250 | -

Genes: NMGHJI_08250, NMGHJI_06285, NMGHJI_01865, NMGHJI_05845, NMGHJI_00660, NMGHJI_03585, NMGHJI_08330, NMGHJI_14190, NMGHJI_09405

Subsystem: Terpenoid backbone biosynthesis